One subsystem of SRR9275142.asm1 (Gibbons-Lab/2021_microbiome_course_data), a genome-scale metabolic model of an organism or community that the file does not name: 28 reactions and 32 genes.
The model file names no subsystems; reactions are grouped by the subsystem or pathway that their identifiers have in BiGG, VMH, KEGG or MetaCyc, so a group may be only a fragment of its pathway.

1. Adenylosuccinate synthase, EC 6.3.4.4
   L-Aspartate + GTP + IMP => N6-(1,2-Dicarboxyethyl)-AMP + GDP + 2 H+ + Phosphate  (cytosol)
   Genes: k141_38_203

2. Adenylsuccinate lyase, EC 4.3.2.2
   N6-(1,2-Dicarboxyethyl)-AMP <=> AMP + Fumarate  (cytosol)
   Genes: k141_21_114 or k141_43_2

3. Adenylosuccinate lyase, EC 4.3.2.2
   (S)-2-[5-Amino-1-(5-phospho-D-ribosyl)imidazole-4-carboxamido]succinate <=> 5-Amino-1-(5-Phospho-D-ribosyl)imidazole-4-carboxamide + Fumarate  (cytosol)
   Genes: k141_21_114 or k141_43_2

4. Phosphoribosylaminoimidazolecarboxamide formyltransferase, EC 2.1.2.3
   10-Formyltetrahydrofolate + 5-Amino-1-(5-Phospho-D-ribosyl)imidazole-4-carboxamide <=> 5-Formamido-1-(5-phospho-D-ribosyl)imidazole-4-carboxamide + 5,6,7,8-Tetrahydrofolate  (cytosol)
   Genes: k141_36_81

5. IMP cyclohydrolase, EC 2.1.2.3, 3.5.4.10
   H2O + IMP <=> 5-Formamido-1-(5-phospho-D-ribosyl)imidazole-4-carboxamide  (cytosol)
   Genes: k141_36_81

6. Phosphoribosylglycinamide formyltransferase, EC 2.1.2.2
   10-Formyltetrahydrofolate + N1-(5-Phospho-D-ribosyl)glycinamide <=> N2-Formyl-N1-(5-phospho-D-ribosyl)glycinamide + H+ + 5,6,7,8-Tetrahydrofolate  (cytosol)
   Genes: k141_21_49 or k141_21_69

7. Phosphoribosylformylglycinamidine synthase, EC 6.3.5.3
   ATP + N2-Formyl-N1-(5-phospho-D-ribosyl)glycinamide + L-Glutamine + H2O => ADP + 2-(Formamido)-N1-(5-phospho-D-ribosyl)acetamidine + L-Glutamate + 2 H+ + Phosphate  (cytosol)
   Genes: k141_21_67

8. Phosphoribosylaminoimidazole synthase, EC 6.3.3.1
   ATP + 2-(Formamido)-N1-(5-phospho-D-ribosyl)acetamidine => ADP + 5-amino-1-(5-phospho-D-ribosyl)imidazole + H+ + Phosphate  (cytosol)
   Genes: k141_21_49 or k141_21_50

9. Phosphoribosylaminoimidazole carboxylase, EC 6.3.4.18
   5-amino-1-(5-phospho-D-ribosyl)imidazole + ATP + Bicarbonate => 5-phosphoribosyl-5-carboxyaminoimidazole + ADP + H+ + Phosphate  (cytosol)
   Genes: k141_21_42 or k141_21_43

10. Phosphoribosylaminoimidazole carboxylase (mutase rxn), EC 5.4.99.18
   5-amino-1-(5-phospho-D-ribosyl)imidazole-4-carboxylate <=> 5-phosphoribosyl-5-carboxyaminoimidazole  (cytosol)
   Genes: k141_21_42

11. Fumarate dependent DHORD, EC 1.3.98.1
   (S)-Dihydroorotate + Fumarate => Orotate + Succinate  (cytosol)
   Genes: k141_10_26

12. Orotate phosphoribosyltransferase, EC 2.4.2.10
   Orotidine 5'-phosphate + Diphosphate <=> Orotate + 5-Phospho-alpha-D-ribose 1-diphosphate  (cytosol)
   Genes: k141_36_11 or k141_36_85

13. Glutamine phosphoribosyldiphosphate amidotransferase, EC 2.4.2.14
   L-Glutamine + H2O + 5-Phospho-alpha-D-ribose 1-diphosphate => L-Glutamate + Diphosphate + 5-Phospho-beta-D-ribosylamine  (cytosol)
   Genes: k141_21_51

14. Phosphoribosylglycinamide synthase, EC 6.3.4.13
   ATP + Glycine + 5-Phospho-beta-D-ribosylamine <=> ADP + N1-(5-Phospho-D-ribosyl)glycinamide + H+ + Phosphate  (cytosol)
   Genes: k141_21_49

15. GAR transformylase-T, EC 2.1.2.-
   ATP + Formate + N1-(5-Phospho-D-ribosyl)glycinamide => ADP + N2-Formyl-N1-(5-phospho-D-ribosyl)glycinamide + H+ + Phosphate  (cytosol)
   Genes: k141_21_69

16. Aspartate carbamoyltransferase, EC 2.1.3.2
   L-Aspartate + Carbamoyl phosphate => N-Carbamoyl-L-aspartate + H+ + Phosphate  (cytosol)
   Genes: k141_36_5 or k141_39_81 or (k141_36_5 and k141_36_6)

17. Dihydroorotase, EC 3.5.2.3
   (S)-Dihydroorotate + H2O <=> N-Carbamoyl-L-aspartate + H+  (cytosol)
   Genes: k141_36_5 or k141_36_7

18. CTP synthase (glutamine), EC 6.3.4.2
   ATP + L-Glutamine + H2O + UTP => ADP + CTP + L-Glutamate + 2 H+ + Phosphate  (cytosol)
   Genes: k141_38_48

19. Dihydoorotic acid dehydrogenase (quinone8)
   (S)-Dihydroorotate + Ubiquinone-8 => Orotate + Ubiquinol-8  (cytosol)
   Genes: k141_10_26 or k141_36_10

20. Dihydroorotic acid (menaquinone-8)
   (S)-Dihydroorotate + Menaquinone 8 => Menaquinol 8 + Orotate  (cytosol)
   Genes: k141_10_26 or k141_36_10 or (k141_36_10 and k141_36_9)

21. Dihydoorotic acid dehydrogenase  irreversible, EC 1.3.99.11
   (S)-Dihydroorotate + O2 => Hydrogen peroxide + Orotate  (cytosol)
   Genes: k141_36_10 and k141_36_9

22. IMP dehydrogenase, EC 1.1.1.205
   H2O + IMP + NAD+ => H+ + NADH + Xanthosine 5'-phosphate  (cytosol)
   Genes: k141_43_82 or k141_6_48 or (k141_43_82 and k141_6_48)

23. GMP synthase, EC 6.3.5.2
   ATP + Ammonium + Xanthosine 5'-phosphate => AMP + GMP + 2 H+ + Diphosphate  (cytosol)
   Genes: k141_17_4 or k141_22_44

24. Guanylate kinase  GMPdATP, EC 2.7.4.8
   DATP + GMP <=> DADP + GDP  (cytosol)
   Genes: k141_39_83

25. GMP synthase, EC 6.3.5.2
   ATP + L-Glutamine + H2O + Xanthosine 5'-phosphate => AMP + L-Glutamate + GMP + 2 H+ + Diphosphate  (cytosol)
   Genes: k141_17_4 or k141_22_44

26. Orotidine-5'-phosphate decarboxylase, EC 4.1.1.23
   H+ + Orotidine 5'-phosphate => CO2 + UMP  (cytosol)
   Genes: k141_36_11 or k141_36_8

27. Phosphoribosylaminoimidazolesuccinocarboxamide synthase, EC 6.3.2.6
   5-amino-1-(5-phospho-D-ribosyl)imidazole-4-carboxylate + L-Aspartate + ATP => (S)-2-[5-Amino-1-(5-phospho-D-ribosyl)imidazole-4-carboxamido]succinate + ADP + H+ + Phosphate  (cytosol)
   Genes: k141_21_68

28. YUMP synthetase
   Alpha-D-Ribose 5-phosphate + Uracil <=> H2O + Pseudouridine 5 phosphate  (cytosol)
   Genes: k141_32_6 or k141_34_92 or k141_36_78 or (k141_13_21 and k141_36_78)

Subsystem: Purine and Pyrimidine Biosynthesis